Cardiolipin Biosynthesis CL(i-13:0/14:0/19:0/24:0) (SMP0310533, PW316190)

Organism: Mus musculus
Category: Metabolite Pathway / Metabolic
Propagated by homology from PW233138

Description
Cardiolipin (CL) is an important component of the inner mitochondrial membrane where it constitutes about 20% of the total lipid composition. It is essential for the optimal function of numerous enzymes that are involved in mitochondrial energy metabolism (Wikipedia). Cardiolipin biosynthesis occurs mainly in the mitochondria, but there also exists an alternative synthesis route for CDP-diacylglycerol that takes place in the endoplasmic reticulum. This second route may supplement this pathway. All membrane-localized enzymes are coloured dark green in the image. First, dihydroxyacetone phosphate (or glycerone phosphate) from glycolysis is used by the cytosolic enzyme glycerol-3-phosphate dehydrogenase [NAD(+)] to synthesize sn-glycerol 3-phosphate. Second, the mitochondrial outer membrane enzyme glycerol-3-phosphate acyltransferase esterifies an acyl-group to the sn-1 position of sn-glycerol 3-phosphate to form 1-acyl-sn-glycerol 3-phosphate (lysophosphatidic acid or LPA). Third, the enzyme 1-acyl-sn-glycerol-3-phosphate acyltransferase converts LPA into phosphatidic acid (PA or 1,2-diacyl-sn-glycerol 3-phosphate) by esterifying an acyl-group to the sn-2 position of the glycerol backbone. PA is then transferred to the inner mitochondrial membrane to continue cardiolipin synthesis. Fourth, magnesium-dependent phosphatidate cytidylyltransferase catalyzes the conversion of PA into CDP-diacylglycerol. Fifth, CDP-diacylglycerol--glycerol-3-phosphate 3-phosphatidyltransferase synthesizes phosphatidylglycerophosphate (PGP). Sixth, phosphatidylglycerophosphatase and protein-tyrosine phosphatase dephosphorylates PGP to form phosphatidylglycerol (PG). Last, cardiolipin synthase catalyzes the synthesis of cardiolipin by transferring a phosphatidyl group from a second CDP-diacylglycerol to PG. It requires a divalent metal cation cofactor.

Reactions among these elements
1. Dihydroxyacetone phosphate + NADH => Glycerol 3-phosphate + NAD; enzyme: Glycerol-3-phosphate dehydrogenase [NAD(+)], cytoplasmic (Gpd1)
2. Isotridecanoyl-CoA + Glycerol 3-phosphate => Coenzyme A + LysoPA(i-13:0/0:0); enzyme: Glycerol-3-phosphate acyltransferase

Proteins
Glycerol-3-phosphate dehydrogenase [NAD(+)], cytoplasmic (Gpd1, P13707); Glycerol-3-phosphate dehydrogenase [NAD(+)], cytoplasmic (Gpd1, Q5DTS5); 1-Acyl-sn-glycerol-3-phosphate acyltransferase epsilon (Agpat5, Q9D1E8); 1-acyl-sn-glycerol-3-phosphate acyltransferase epsilon (Agpat5, Q8CGN6); Phosphatidate cytidylyltransferase 2 (Cds2, Q99L43); Phosphatidate cytidylyltransferase 2 (Cds2, Q6NSU1); CDP-diacylglycerol--glycerol-3-phosphate 3-phosphatidyltransferase, mitochondrial (Pgs1, Q8BHF7); CDP-diacylglycerol--glycerol-3-phosphate 3-phosphatidyltransferase, mitochondrial (Pgs1, Q8R4R7); Phosphatidylglycerophosphatase and protein-tyrosine phosphatase 1 (Ptpmt1, Q66GT5); Phosphatidylglycerophosphatase and protein-tyrosine phosphatase 1 (Ptpmt1, Q9D622); Glycerol-3-phosphate acyltransferase; Cardiolipin synthase

Genes in the diagram
Gpam, Crls1

Metabolites
Coenzyme A; Cytidine monophosphate; Cytidine triphosphate; Dihydroxyacetone phosphate; Glycerol 3-phosphate; Hydrogen Ion; Isotridecanoyl-CoA; LysoPA(i-13:0/0:0); NAD; NADH; PG(16:0/16:0); Phosphate; Pyrophosphate; Tetradecanoyl-CoA ; Water

References
PMID 3027100, PMID 3755721, PMID 3015943, PMID 1721057, PMID 16682971, PMID 16141072